Glycolysis / Gluconeogenesis in an organism or community that the file does not name
Subsystem of iNaus (maureencarey/paradigm), a genome-scale metabolic model of an organism or community that the file does not name. It holds 20 reactions and 5 genes.
The model file names no subsystems; reactions are grouped by the subsystem or pathway that their identifiers have in BiGG, VMH, KEGG or MetaCyc, so a group may be only a fragment of its pathway.

1. Glucose-6-phosphate isomerase (PGI), EC 5.3.1.9
   D-Glucose 6-phosphate → D-Fructose 6-phosphate  (cytoplasm)

2. Phosphofructokinase (PFK), EC 2.7.1.11
   ATP + D-Fructose 6-phosphate → ADP + D-Fructose 1,6-bisphosphate + H+  (cytoplasm)

3. Glucose 6 phosphate isomerase (G6PI3), EC 5.3.1.9
   Beta D glucose 6 phosphate → D-Fructose 6-phosphate  (cytoplasm)
   Genes: NESG_00196

4. Glucose-6-phosphate isomerase (g6p-B) (G6PI2), EC 5.3.1.9
   Beta D glucose 6 phosphate → Beta-D-Fructose 6-phosphate  (cytoplasm)
   Genes: NESG_00196

5. Phosphofructokinase (PFKhc), EC 2.7.1.11
   ATP + Beta-D-Fructose 6-phosphate → ADP + Beta-D-Fructose 1,6-bisphosphate + H+  (cytoplasm)
   Genes: NESG_02028

6. Fructose-bisphosphate aldolase, flagellar (FBAfc), EC 4.1.2.13
   Beta-D-Fructose 1,6-bisphosphate → Dihydroxyacetone phosphate + Glyceraldehyde 3-phosphate  (cytoplasm)

7. Triose-phosphate isomerase (TPI), EC 5.3.1.1
   Dihydroxyacetone phosphate → Glyceraldehyde 3-phosphate  (cytoplasm)

8. Glyceraldehyde-3-phosphate dehydrogenase (GAPD), EC 1.2.1.12, 1.2.1.59
   Glyceraldehyde 3-phosphate + NAD+ + Phosphate → 3-Phospho-D-glyceroyl phosphate + H+ + NADH  (cytoplasm)

9. Diphosphoglyceromutase (DPGM), EC 5.4.2.4
   3-Phospho-D-glyceroyl phosphate → 2 3 Disphospho D glycerate + H+  (cytoplasm)

10. Glyceraldehyde-3-phosphate dehydrogenase (NAD(P)+) (phosphorylating) (GAPDi_nadp), EC 1.2.1.59, 1.2.1.13
   3-Phospho-D-glyceroyl phosphate + H+ + NADPH → Glyceraldehyde 3-phosphate + NADP+ + Phosphate  (cytoplasm)
   Genes: NESG_00076

11. Fructose-bisphosphate aldolase, mitochondria (FBAmc), EC 4.1.2.13
   Beta-D-Fructose 1,6-bisphosphate → Dihydroxyacetone phosphate + Glyceraldehyde 3-phosphate  (cytoplasm)

12. Fructose-bisphosphate aldolase (FBAhc), EC 4.1.2.13
   Beta-D-Fructose 1,6-bisphosphate → Dihydroxyacetone phosphate + Glyceraldehyde 3-phosphate  (cytoplasm)

13. Sn-Glycerol-3-phosphate:NAD+ 2-oxidoreductase Glycerophospholipid metabolism EC:1.1.1.8 (r0202c), EC 1.1.1.94
   Glycerol 3-phosphate + NAD+ → Dihydroxyacetone phosphate + H+ + NADH  (cytoplasm)
   Genes: NESG_01740

14. Pyruvate kinase (PYK), EC 2.7.1.40
   ADP + H+ + Phosphoenolpyruvate → ATP + Pyruvate  (cytoplasm)

15. Pyruvate dehydrogenase (PDH), EC 2.3.1.12, 1.8.1.4, 1.2.4.1, 1.2.1.51
   CoA + NAD+ + Pyruvate → Acetyl-CoA + CO2 + NADH  (cytoplasm)

16. Enolase (ENO), EC 4.2.1.11
   D-Glycerate 2-phosphate → H2O + Phosphoenolpyruvate  (cytoplasm)

17. Phosphoglycerate mutase (PGM), EC 5.4.2.1, 5.4.2.12, 5.4.2.11
   D-Glycerate 2-phosphate → 3-Phospho-D-glycerate  (cytoplasm)

18. Phosphoglycerate kinase (PGK), EC 2.7.2.3
   3-Phospho-D-glycerate + ATP → 3-Phospho-D-glyceroyl phosphate + ADP  (cytoplasm)

19. Phosphoglycerate mutase, flagellar (PGMfc), EC 5.4.2.1, 5.4.2.12, 5.4.2.11
   3-Phospho-D-glycerate → D-Glycerate 2-phosphate  (cytoplasm)
   Genes: NESG_00592

20. Phosphoglycerate mutase, mitochondria (PGMmc), EC 5.4.2.1, 5.4.2.12, 5.4.2.11
   3-Phospho-D-glycerate → D-Glycerate 2-phosphate  (cytoplasm)
   Genes: NESG_00592